One subsystem of SRR9275565.asm1 (Gibbons-Lab/2021_microbiome_course_data), a genome-scale metabolic model of an organism or community that the file does not name: 4 reactions and 2 genes.
The model file names no subsystems; reactions are grouped by the subsystem or pathway that their identifiers have in BiGG, VMH, KEGG or MetaCyc, so a group may be only a fragment of its pathway.

- GDP-D-mannose + H2O + 2 NAD+ → GDP D mannuronate + 3 H+ + 2 NADH in the cytosol. GDP mannose 6 dehydrogenase, encoded by k141_668_15.
- 5 GDP D mannuronate [cytosol] + H2O [cytosol] → 5 GDP [cytosol] + 5 H+ [periplasm] + Prealginate KT2440 beta 1 4 linked copolymers of beta D mannuronic acid 5 units [periplasm]. Prealginate biosynthesis from KT2440, no gene assigned.
- 5 Acetyl-CoA [cytosol] + Prealginate KT2440 beta 1 4 linked copolymers of beta D mannuronic acid 5 units [periplasm] → Alginate 5 units of D mannuronate completelly acetylated [periplasm] + 5 CoA [cytosol]. O Acetylation of Alginate  5 units   acetyl coa dependent, encoded by k141_450_82.
- Alginate 5 units of D mannuronate completelly acetylated [periplasm] → Alginate 5 units of D mannuronate completelly acetylated [extracellular space]. Alginate secretion  AlgE dependent, no gene assigned.

Subsystem: Alginate biosynthesis